AGORA2 Staphylococcus epidermidis NIHLM031: Nucleotide interconversion
Organism: Staphylococcus epidermidis NIHLM031
69 reactions and 50 genes.

1. 2,3-Cyclic UMP 3-nucleotidohydrolase, EC 3.1.4.16
   2,3-cyclic UMP(1-) + H2O => 3-UMP(2-) + H+  (cytosol)
   Genes: HMPREF9980_RS04885 or HMPREF9980_RS10805
   MetaNetX MNXR34

2. 2,3-Cyclic CMP 3-nucleotidohydrolase, EC 3.1.4.16
   2,3-Cyclic CMP + H2O => 3-cmp + H+  (cytosol)
   Genes: HMPREF9980_RS04885 or HMPREF9980_RS10805
   MetaNetX MNXR35

3. 2,3-Cyclic AMP 3-nucleotidohydrolase, EC 3.1.4.16
   2,3-Cyclic AMP + H2O => 3-AMP(2-) + H+  (cytosol)
   Genes: HMPREF9980_RS10805 or HMPREF9980_RS04885
   MetaNetX MNXR36

4. 2,3-Cyclic GMP 3-nucleotidohydrolase, EC 3.1.4.16
   2,3-Cyclic GMP + H2O => 3-GMP + H+  (cytosol)
   Genes: HMPREF9980_RS04885 or HMPREF9980_RS10805
   MetaNetX MNXR37

5. Adenylate Kinase, EC 2.7.4.3
   AMP + ATP <=> 2 ADP  (cytosol)
   Genes: 979214.3.556_17.peg
   Rhea 12976; KEGG R00127; MetaNetX MNXR95450

6. adenylate kinase (Inorganic triphosphate), EC 2.7.4.3
   AMP + triphosphate(5-) <=> ADP + Diphosphate  (cytosol)
   Genes: HMPREF9980_RS09065 or WP_002500890.1
   MetaNetX MNXR480

7. Adentylate Kinase (GTP), EC 2.7.4.10, 2.7.4.4
   AMP + GTP <=> ADP + GDP  (cytosol)
   Genes: 979214.3.556_17.peg
   MetaNetX MNXR95452

8. Adenylate Cyclase, EC 4.6.1.1
   ATP => 3,5-cyclic AMP(1-) + Diphosphate  (cytosol)
   Genes: (HMPREF9980_RS07225 or WP_002501064.1) or (WP_002501064.1 or HMPREF9980_RS07225)
   Rhea 15392; KEGG R00089; MetaNetX MNXR95444

9. Adenosine Kinase, EC 2.7.1.20, 2.7.1.74
   Adenosine + ATP => ADP + AMP + H+  (cytosol)
   Genes: WP_001830774.1 or HMPREF9980_RS10870
   Rhea 20827; KEGG R00185; MetaNetX MNXR95456

10. ADPribose Diphosphatase, EC 3.6.1.13
   ADPribose + H2O => AMP + 2 H+ + alpha-D-Ribose 5-phosphate  (cytosol)
   Genes: WP_002500995.1 or HMPREF9980_RS07890
   MetaNetX MNXR95480

11. 3, 5-Bisphosphate Nucleotidase, EC 3.1.3.7, 3.1.3.97
   H2O + adenosine 3,5-bismonophosphate(4-) => AMP + phosphate  (cytosol)
   Rhea 10043; KEGG R00188; MetaNetX MNXR96321

12. ATPcytidine 5-Phosphotransferase, EC 2.7.1.213, 2.7.1.48
   ATP + Cytidine => ADP + CMP + H+  (cytosol)
   Genes: HMPREF9980_RS05990 or WP_002446596.1
   Rhea 24677; KEGG R00513; MetaNetX MNXR97041

13. cytidine kinase (GTP), EC 2.7.1.213, 2.7.1.48
   Cytidine + GTP => CMP + GDP + H+  (cytosol)
   Genes: HMPREF9980_RS05990 or WP_002446596.1
   Rhea 28165; KEGG R00517; MetaNetX MNXR97042

14. Cytidylate Kinase (CMP), EC 2.7.4.14, 2.7.4.25
   ATP + CMP <=> ADP + CDP  (cytosol)
   Genes: WP_002446480.1 or HMPREF9980_RS07965
   Rhea 11603; KEGG R00512; MetaNetX MNXR97047

15. adenylate kinase (CTP)
   AMP + CTP <=> ADP + CDP  (cytosol)
   Genes: 979214.3.556_17.peg

16. Nucleoside-Diphosphate Kinase (ATP:CDP), EC 2.7.4.6
   ATP + CDP <=> ADP + CTP  (cytosol)
   Genes: HMPREF9980_RS08005 or ndk [WP_001831235.1]
   Rhea 25240; KEGG R00570; MetaNetX MNXR101936

17. ribonucleoside-triphosphate reductase (CTP), EC 1.17.4.2
   CTP + Reduced thioredoxin => dCTP + H2O + Oxidized thioredoxin  (cytosol)
   Genes: HMPREF9980_RS04095
   KEGG R02022; MetaNetX MNXR104076

18. adenylate kinase (dCTP)
   AMP + dCTP <=> ADP + dCDP  (cytosol)
   Genes: 979214.3.556_17.peg

19. Cytidylate Kinase (dCMP), EC 2.7.4.13, 2.7.4.14, 2.7.4.25
   ATP + dCMP <=> ADP + dCDP  (cytosol)
   Genes: WP_002446480.1 or HMPREF9980_RS07965
   Rhea 25097; KEGG R01665; MetaNetX MNXR97053

20. Nucleoside-Diphosphate Kinase (ATP:dCDP), EC 2.7.4.6
   ATP + dCDP <=> ADP + dCTP  (cytosol)
   Genes: HMPREF9980_RS08005 or ndk [WP_001831235.1]
   Rhea 27681; KEGG R02326; MetaNetX MNXR101939

21. Ribonucleoside-Diphosphate Reductase (CDP), EC 1.17.4.1
   CDP + Reduced thioredoxin => dCDP + H2O + Oxidized thioredoxin  (cytosol)
   Genes: HMPREF9980_RS06390 and HMPREF9980_RS06385 and HMPREF9980_RS06395
   KEGG R02024; MetaNetX MNXR104064

22. Deoxyadenosine Kinase, EC 2.7.1.145, 2.7.1.74, 2.7.1.76
   ATP + 2-deoxyadenosine => ADP + dAMP(2-) + H+  (cytosol)
   Genes: (HMPREF9980_RS00900 or WP_002456016.1 or HMPREF9980_RS00905) and (HMPREF9980_RS00905 or HMPREF9980_RS00900)
   Rhea 23455; KEGG R02089; MetaNetX MNXR97079

23. ATP:AMP Phosphotransferase Ec:2.7.4.11
   ATP + dAMP(2-) <=> ADP + dADP  (cytosol)
   Genes: WP_002500890.1 or HMPREF9980_RS09065
   MetaNetX MNXR68634

24. adenylate kinase (dATP)
   AMP + dATP <=> ADP + dADP  (cytosol)
   Genes: 979214.3.556_17.peg

25. guanylate kinase (GMPdATP), EC 2.7.4.8
   dATP + GMP <=> dADP + GDP  (cytosol)
   Genes: HMPREF9980_RS10065 or WP_002446251.1
   MetaNetX MNXR69139

26. Nucleoside-Diphosphate Kinase (ATP:dADP), EC 2.7.4.6
   ATP + dADP <=> ADP + dATP  (cytosol)
   Genes: HMPREF9980_RS08005 or ndk [WP_001831235.1]
   Rhea 27677; KEGG R01137; MetaNetX MNXR101940

27. Deoxyuridine Kinase (ATP:Deoxyuridine), EC 2.7.1.145, 2.7.1.21
   ATP + Deoxyuridine => ADP + dUMP + H+  (cytosol)
   Genes: (HMPREF9980_RS01375 or WP_002447798.1) or WP_001830609.1
   Rhea 28209; KEGG R02099; MetaNetX MNXR97817

28. Thymidylate Synthase, EC 2.1.1.45
   dUMP + 5,10-Methylenetetrahydrofolate => 7,8-Dihydrofolate + dTMP  (cytosol)
   Genes: 979214.3.753_20.peg
   KEGG R02101; MetaNetX MNXR104889

29. DTMP Kinase, EC 2.7.4.12, 2.7.4.13, 2.7.4.9
   ATP + dTMP => ADP + dTDP  (cytosol)
   Genes: HMPREF9980_RS00645 or WP_002475382.1
   Rhea 13520; KEGG R02094; MetaNetX MNXR97804

30. adenylate kinase (dTTP)
   AMP + dTTP <=> ADP + dTDP  (cytosol)
   Genes: 979214.3.556_17.peg

31. Nucleoside-Diphosphate Kinase (ATP:dTDP), EC 2.7.4.6
   ATP + dTDP <=> ADP + dTTP  (cytosol)
   Genes: HMPREF9980_RS08005 or ndk [WP_001831235.1]
   Rhea 27685; KEGG R02093; MetaNetX MNXR101937

32. ATP:dUMP Phosphotransferase, EC 3.2.1.18
   ATP + dUMP <=> ADP + dUDP  (cytosol)
   Genes: (WP_002446251.1 or HMPREF9980_RS10065) or WP_002475382.1
   MetaNetX MNXR70065

33. adenylate kinase (dUTP)
   AMP + dUTP <=> ADP + dUDP  (cytosol)
   Genes: 979214.3.556_17.peg

34. Nucleoside-Diphosphate Kinase (ATP:dUDP), EC 2.7.4.6
   ATP + dUDP <=> ADP + dUTP  (cytosol)
   Genes: HMPREF9980_RS08005 or ndk [WP_001831235.1]
   Rhea 28585; KEGG R02331; MetaNetX MNXR101938

35. Deoxyuridine Phosphorylase, EC 2.4.2.1, 2.4.2.2, 2.4.2.3, 2.4.2.4
   Deoxyuridine + phosphate <=> 2-Deoxy-D-ribose 1-phosphate + uracil  (cytosol)
   Genes: HMPREF9980_RS01280 or (HMPREF9980_RS01290 or WP_002501598.1) or WP_002490705.1
   Rhea 22827; KEGG R02484; MetaNetX MNXR97818

36. Guanosine ribohydrolase, EC 3.2.2.1
   Guanosine + H2O => Guanine + D-ribose  (cytosol)
   Genes: HMPREF9980_RS10685
   MetaNetX MNXR69180

37. Inosine hydrolase, EC 3.2.2.8
   H2O + Inosine => Hypoxanthine + D-ribose  (cytosol)
   Genes: HMPREF9980_RS10685 or WP_002446654.1
   MetaNetX MNXR69281

38. Nucleoside-Diphosphate Kinase (ATP:GDP), EC 2.7.4.6
   ATP + GDP <=> ADP + GTP  (cytosol)
   Genes: HMPREF9980_RS08005 or ndk [WP_001831235.1]
   Rhea 27689; KEGG R00330; MetaNetX MNXR96119

39. Nucleoside-Diphosphate Kinase (ATP:DIDP), EC 2.7.4.6
   ATP + dIDP <=> ADP + dITP(4-)  (cytosol)
   Genes: ndk [WP_001831235.1]
   Rhea 30942; KEGG R03530; MetaNetX MNXR101934

40. Nucleoside-Diphosphate Kinase (ATP:UDP), EC 2.7.4.6
   ATP + UDP <=> ADP + UTP  (cytosol)
   Genes: 979214.3.789_16.peg
   Rhea 25101; KEGG R00156; MetaNetX MNXR101935

41. CTP Synthase (NH3), EC 6.3.4.2
   ATP + Ammonium + UTP => ADP + CTP + 2 H+ + phosphate  (cytosol)
   Genes: HMPREF9980_RS01340 or (WP_002496542.1 or HMPREF9980_RS07070)
   Rhea 16600; KEGG R00571; MetaNetX MNXR96944

42. UTPcytidine 5-phosphotransferase, EC 2.7.1.48
   Cytidine + UTP => CMP + H+ + UDP  (cytosol)
   Genes: HMPREF9980_RS05990 or WP_002446596.1
   MetaNetX MNXR73672

43. ribonucleoside-triphosphate reductase (UTP), EC 1.17.4.2
   Reduced thioredoxin + UTP => dUTP + H2O + Oxidized thioredoxin  (cytosol)
   Genes: HMPREF9980_RS04095
   KEGG R02023; MetaNetX MNXR104079

44. Uridine triphosphate:AMP phosphotransferase, EC 2.7.4.10
   AMP + UTP <=> ADP + UDP  (cytosol)
   Genes: 979214.3.556_17.peg
   MetaNetX MNXR73615

45. ATP:nucleoside-phosphate phosphotransferase
   ATP + Nucleoside phosphate <=> ADP + Nucleoside diphosphate  (cytosol)
   Genes: WP_002446251.1 or HMPREF9980_RS10065

46. Purine-Nucleoside Phosphorylase (Adenosine), EC 2.4.2.1
   Adenosine + phosphate <=> Adenine + alpha-D-Ribose 1-phosphate  (cytosol)
   Genes: HMPREF9980_RS01280 or WP_002490705.1
   Rhea 27645; KEGG R01561; MetaNetX MNXR103343

47. Purine-Nucleoside Phosphorylase (Xanthosine), EC 2.4.2.-, 2.4.2.1
   phosphate + xanthosine <=> alpha-D-Ribose 1-phosphate + Xanthine  (cytosol)
   Genes: HMPREF9980_RS01280 or WP_002490705.1
   Rhea 27641; KEGG R02297; MetaNetX MNXR103349

48. Ribonucleoside-Diphosphate Reductase (ADP), EC 1.17.4.1
   ADP + Reduced thioredoxin => dADP + H2O + Oxidized thioredoxin  (cytosol)
   Genes: HMPREF9980_RS06390 and HMPREF9980_RS06385 and HMPREF9980_RS06395
   KEGG R02017; MetaNetX MNXR104060

49. Ribonucleoside-Diphosphate Reductase (GDP), EC 1.17.4.1
   GDP + Reduced thioredoxin => dGDP + H2O + Oxidized thioredoxin  (cytosol)
   Genes: HMPREF9980_RS06390 and HMPREF9980_RS06395 and HMPREF9980_RS06385
   KEGG R02019; MetaNetX MNXR104062

50. adenylate kinase (dGTP)
   AMP + dGTP <=> ADP + dGDP  (cytosol)
   Genes: 979214.3.556_17.peg

51. Deoxyguanylate Kinase (dGMP:ATP), EC 2.7.4.12, 2.7.4.13, 2.7.4.8
   ATP + dGMP <=> ADP + dGDP  (cytosol)
   Genes: (HMPREF9980_RS10065 or WP_002446251.1) or (WP_002446251.1 or HMPREF9980_RS10065)
   Rhea 12700; KEGG R02090; MetaNetX MNXR97320

52. Nucleoside-Diphosphate Kinase (ATP:dGDP), EC 2.7.4.6
   ATP + dGDP <=> ADP + dGTP  (cytosol)
   Genes: HMPREF9980_RS08005 or ndk [WP_001831235.1]
   Rhea 27693; KEGG R01857; MetaNetX MNXR96118

53. Ribonucleoside-Diphosphate Reductase (UDP), EC 1.17.4.1
   Reduced thioredoxin + UDP => dUDP + H2O + Oxidized thioredoxin  (cytosol)
   Genes: HMPREF9980_RS06385 and HMPREF9980_RS06395 and HMPREF9980_RS06390
   KEGG R02018; MetaNetX MNXR104066

54. ribonucleoside-triphosphate reductase (ATP), EC 1.17.4.2
   ATP + Reduced thioredoxin => dATP + H2O + Oxidized thioredoxin  (cytosol)
   Genes: HMPREF9980_RS04095
   KEGG R02014; MetaNetX MNXR104070

55. ribonucleoside-triphosphate reductase (GTP), EC 1.17.4.2
   GTP + Reduced thioredoxin => dGTP + H2O + Oxidized thioredoxin  (cytosol)
   Genes: HMPREF9980_RS04095
   KEGG R02020; MetaNetX MNXR104073

56. Sulfate Adenylyltransferase, EC 2.7.7.4
   ATP + H+ + sulfate => 5-adenylyl sulfate(2-) + Diphosphate  (cytosol)
   Genes: 979214.3.1988_4.peg or 979214.3.1990_11.peg
   KEGG R00529; MetaNetX MNXR104240

57. Adenylyl-Sulfate Kinase, EC 2.7.1.25
   5-adenylyl sulfate(2-) + ATP => ADP + H+ + Phosphoadenosine phosphosulfate  (cytosol)
   Genes: 979214.3.1611.peg
   Rhea 24155; KEGG R00509; MetaNetX MNXR95159

58. Thymidine Kinase (ATP:Thymidine), EC 2.7.1.145, 2.7.1.21
   ATP + Thymidine => ADP + dTMP + H+  (cytosol)
   Genes: (WP_002447798.1 or HMPREF9980_RS01375) or WP_001830609.1
   KEGG R01567; MetaNetX MNXR104885

59. UMP Kinase, EC 2.7.4.14, 2.7.4.22, 2.7.4.4
   ATP + UMP <=> ADP + UDP  (cytosol)
   Genes: (HMPREF9980_RS09065 or WP_002500890.1) or (WP_002446251.1 or HMPREF9980_RS10065)
   KEGG R00158; MetaNetX MNXR105118

60. ATP:Deoxyguanosine 5-Phosphotransferase, EC 2.7.1.113
   ATP + Deoxyguanosine => ADP + dGMP + H+  (cytosol)
   Genes: ((WP_002456016.1 or HMPREF9980_RS00900 or HMPREF9980_RS00905) and (HMPREF9980_RS00900 or HMPREF9980_RS00905)) or (WP_002456016.1 or HMPREF9980_RS00900 or HMPREF9980_RS00905)
   MetaNetX MNXR1527

61. Guanosine Aminohydrolase, EC 3.5.4.15
   Guanosine + H2O + H+ <=> Ammonium + xanthosine  (cytosol)
   Genes: HMPREF9980_RS04905
   KEGG R02145; MetaNetX MNXR105466

62. Xanthosine hydrolase, EC 3.2.2.8
   H2O + xanthosine => D-ribose + Xanthine  (cytosol)
   Genes: HMPREF9980_RS10685
   MetaNetX MNXR70077

63. Adenylosuccinate Synthase, EC 6.3.4.4
   L-aspartate + GTP + IMP => N6-(1,2-Dicarboxyethyl)-AMP + GDP + 2 H+ + phosphate  (cytosol)
   Genes: 979214.3.2237.peg
   Rhea 15756; KEGG R01135; MetaNetX MNXR95495

64. ITPcytidine 5-phosphotransferase, EC 2.7.4.14
   Cytidine + ITP(3-) => CMP + H+ + IDP(3-)  (cytosol)
   Genes: HMPREF9980_RS07965 or WP_002446480.1
   MetaNetX MNXR73711

65. Nucleoside-Diphosphate Kinase (ATP:IDP), EC 2.7.4.6
   ATP + IDP(3-) <=> ADP + ITP(3-)  (cytosol)
   Genes: HMPREF9980_RS08005 or ndk [WP_001831235.1]
   Rhea 30350; KEGG R00722; MetaNetX MNXR101941

66. Guanylate Kinase (GMP:ATP), EC 2.7.4.8
   ATP + GMP <=> ADP + GDP  (cytosol)
   Genes: (WP_002446251.1 or HMPREF9980_RS10065) or (HMPREF9980_RS10065 or WP_002446251.1)
   Rhea 20783; KEGG R00332; MetaNetX MNXR100144

67. GMP Reductase, EC 1.7.1.7
   GMP + 2 H+ + NADPH => IMP + NADP+ + Ammonium  (cytosol)
   Genes: 979214.3.647.peg
   Rhea 17188; KEGG R01134; MetaNetX MNXR100382

68. IMP Dehydrogenase, EC 1.1.1.205
   H2O + IMP + NAD+ => H+ + NADH + Xanthosine 5-phosphate  (cytosol)
   Genes: 979214.3.1526_19.peg
   Rhea 11711; KEGG R01130; MetaNetX MNXR100830

69. GMP Synthase, EC 6.3.5.2
   ATP + L-glutamine + H2O + Xanthosine 5-phosphate => AMP + L-glutamate + GMP + 2 H+ + Diphosphate  (cytosol)
   Genes: 979214.3.1525_17.peg
   Rhea 11683; KEGG R01231; MetaNetX MNXR100384

Genes: HMPREF9980_RS04885, HMPREF9980_RS10805, 979214.3.556_17.peg, HMPREF9980_RS09065, WP_002500890.1, HMPREF9980_RS07225, WP_002501064.1, WP_001830774.1, HMPREF9980_RS10870, WP_002500995.1, HMPREF9980_RS07890, 979214.3.1611.peg, 979214.3.2237.peg, HMPREF9980_RS01340, WP_002496542.1, HMPREF9980_RS07070, HMPREF9980_RS05990, WP_002446596.1, HMPREF9980_RS07965, WP_002446480.1, HMPREF9980_RS00900, WP_002456016.1, HMPREF9980_RS00905, HMPREF9980_RS10065, WP_002446251.1, HMPREF9980_RS00645, WP_002475382.1, HMPREF9980_RS01375, WP_002447798.1, WP_001830609.1, HMPREF9980_RS01280, HMPREF9980_RS01290, WP_002501598.1, WP_002490705.1, 979214.3.647.peg, 979214.3.1525_17.peg, HMPREF9980_RS10685, 979214.3.1526_19.peg, WP_002446654.1, HMPREF9980_RS08005, ndk, 979214.3.789_16.peg, HMPREF9980_RS06390, HMPREF9980_RS06385, HMPREF9980_RS06395, HMPREF9980_RS04095, 979214.3.1988_4.peg, 979214.3.1990_11.peg, 979214.3.753_20.peg, HMPREF9980_RS04905